One subsystem of S63_minglc_871_04-11-2021 (andreas-wagner-uzh/community-assembly-2022), a genome-scale metabolic model of an organism or community that the file does not name: 11 reactions.
The model file names no subsystems; reactions are grouped by the subsystem or pathway that their identifiers have in BiGG, VMH, KEGG or MetaCyc, so a group may be only a fragment of its pathway.

- 5-Carboxy-2-oxohept-3-enedioate -> CO2 + 2-Hydroxyhepta-2,4-dienedioate in the cytosol. 5-Oxopent-3-ene-1,2,5-tricarboxylate carboxy-lyase, no gene assigned.
- H2O + 2-Hydroxyhepta-2,4-dienedioate -> 2,4-Dihydroxyhept-2-enedioate in the cytosol. 2,4-dihydroxyhept-2-enedioate hydro-lyase, no gene assigned.
- H2O + O2 + Gentisate aldehyde -> H2O2 + Gentisate in the cytosol. rxn01920, no gene assigned.
- O2 + 2 H+ + L-Tyrosine -> H2O + L-Dopa in the cytosol. L-Tyrosine:oxygen oxidoreductase, no gene assigned.
- O2 + 2 L-Dopa -> 2 H2O + 2 Dopaquinone in the cytosol. 1,2-Benzenediol:oxygen oxidoreductase, no gene assigned.
- L-Dopa -> CO2 + dopa in the cytosol. 3-Hydroxy-L-tyrosine carboxy-lyase, no gene assigned.
- H2O + O2 + dopa -> NH3 + H2O2 + 34dhpac in the cytosol. 4-(2-Aminoethyl)-1,2-benzenediol:oxygen, no gene assigned.
- H2O + L-Tyrosine <-> NH3 + Pyruvate + Phenol in the cytosol. L-Tyrosine phenol-lyase (deaminating), no gene assigned.
- H2O + NADP + 3,4-Dihydroxymandelaldehyde <-> NADPH + H+ + Dihydroxymandelic acid in the cytosol. 3,4-Dihydroxymandelaldehyde:NADP+ oxidoreductase, no gene assigned.
- H2O + NADP + 4-Hydroxyphenylacetaldehyde <-> NADPH + H+ + 4-Hydroxyphenylacetate in the cytosol. 4-Hydroxyphenylacetaldehyde:NADP+ oxidoreductase, no gene assigned.
- O2 + 2 p-hydroxyphenylpyruvate -> 2 CO2 + 2 4-Hydroxyphenylacetate in the cytosol. 4-Hydroxyphenylpyruvate:oxygen oxidoreductase (decarboxylating), no gene assigned.

Subsystem: Tyrosine metabolism